One subsystem of testpFBAData (opencobra/cobratoolbox), a genome-scale metabolic model of Escherichia coli str. K-12 substr. MG1655: 32 reactions.

reaction | equation | compartment | EC | gene rule | PMID
EX_ac(e)_b | → Acetate [extracellular space] + fluxMeasure | several | - | - | - Closed in the default model.
EX_ac(e)_f | Acetate [extracellular space] → fluxMeasure | several | - | - | -
EX_acald(e)_b | → Acetaldehyde [extracellular space] + fluxMeasure | several | - | - | - Closed in the default model.
EX_acald(e)_f | Acetaldehyde [extracellular space] → fluxMeasure | several | - | - | -
EX_akg(e)_b | → 2-Oxoglutarate [extracellular space] + fluxMeasure | several | - | - | - Closed in the default model.
EX_akg(e)_f | 2-Oxoglutarate [extracellular space] → fluxMeasure | several | - | - | -
EX_co2(e)_f | CO2 [extracellular space] → fluxMeasure | several | - | - | -
EX_co2(e)_b | → CO2 [extracellular space] + fluxMeasure | several | - | - | -
EX_etoh(e)_b | → Ethanol [extracellular space] + fluxMeasure | several | - | - | - Closed in the default model.
EX_etoh(e)_f | Ethanol [extracellular space] → fluxMeasure | several | - | - | -
EX_for(e)_b | → Formate [extracellular space] + fluxMeasure | several | - | - | - Closed in the default model.
EX_for(e)_f | Formate [extracellular space] → fluxMeasure | several | - | - | -
EX_glc(e)_b | → glc-D [extracellular space] + fluxMeasure | several | - | - | -
EX_glc(e)_f | glc-D [extracellular space] → fluxMeasure | several | - | - | -
EX_glu_L(e)_b | → glu-L [extracellular space] + fluxMeasure | several | - | - | - Closed in the default model.
EX_glu_L(e)_f | glu-L [extracellular space] → fluxMeasure | several | - | - | -
EX_h(e)_f | H+ [extracellular space] → fluxMeasure | several | - | - | -
EX_h(e)_b | → H+ [extracellular space] + fluxMeasure | several | - | - | -
EX_h2o(e)_f | H2O [extracellular space] → fluxMeasure | several | - | - | -
EX_h2o(e)_b | → H2O [extracellular space] + fluxMeasure | several | - | - | -
EX_lac_D(e)_b | → lac-D [extracellular space] + fluxMeasure | several | - | - | - Closed in the default model.
EX_lac_D(e)_f | lac-D [extracellular space] → fluxMeasure | several | - | - | -
EX_nh4(e)_f | Ammonium [extracellular space] → fluxMeasure | several | - | - | -
EX_nh4(e)_b | → Ammonium [extracellular space] + fluxMeasure | several | - | - | -
EX_o2(e)_f | O2 [extracellular space] → fluxMeasure | several | - | - | -
EX_o2(e)_b | → O2 [extracellular space] + fluxMeasure | several | - | - | -
EX_pi(e)_f | Phosphate [extracellular space] → fluxMeasure | several | - | - | -
EX_pi(e)_b | → Phosphate [extracellular space] + fluxMeasure | several | - | - | -
EX_pyr(e)_b | → Pyruvate [extracellular space] + fluxMeasure | several | - | - | - Closed in the default model.
EX_pyr(e)_f | Pyruvate [extracellular space] → fluxMeasure | several | - | - | -
EX_succ(e)_b | → Succinate [extracellular space] + fluxMeasure | several | - | - | - Closed in the default model.
EX_succ(e)_f | Succinate [extracellular space] → fluxMeasure | several | - | - | -

Subsystem: Exchange